One subsystem of Context-specific HBEC model from Recon3D via FASTCORE (MSBIDynamics/HMPV-Host-VBOF), a genome-scale metabolic model of Homo sapiens: 41 reactions and 6 genes.
The model file names no subsystems; reactions are grouped by the subsystem or pathway that their identifiers have in BiGG, VMH, KEGG or MetaCyc, so a group may be only a fragment of its pathway.

1. Carnitine O-palmitoyltransferase, EC 2.3.1.21
   L-Carnitine + Palmitoyl-CoA (n-C16:0CoA) <-> CoA + L-Palmitoylcarnitine  (cytosol)
   Genes: CPT1C or CPT1B or CPT1A or CPT1B or CPT1B

2. C160 transport into the mitochondria, EC 2.3.1.21
   CoA + L-Palmitoylcarnitine <-> L-Carnitine + Palmitoyl-CoA (n-C16:0CoA)  (mitochondria)
   Genes: CPT2 or CPT1A

3. C226 transport into the mitochondria
   Cervonyl carnitine + CoA <-> Cervonyl coenzyme A + L-Carnitine  (mitochondria)
   Genes: CPT2

4. Carnitine transferase
   CoA + Dihomo-gamma-linolenyl carnitine <-> L-Carnitine + Dihomo-gamma-linolenyl coenzyme A  (mitochondria)
   Genes: CPT2

5. Heptadecanoate transport into the mitochondria
   CoA + Heptadecanoyl carnitine <-> L-Carnitine + Heptadecanoyl coa  (mitochondria)
   Genes: CPT2

6. Carnitine transferase
   CoA + Linoleyl carnitine <-> L-Carnitine + Linoleic coenzyme A  (mitochondria)
   Genes: CPT2

7. Carnitine transferase
   Adrenyl carnitine + CoA <-> Adrenyl coenzyme A + L-Carnitine  (mitochondria)
   Genes: CPT2

8. Carnitine transferase
   Clupanodonyl carnitine + CoA <-> Clupanodonyl CoA + L-Carnitine  (mitochondria)
   Genes: CPT2

9. Carnitine transferase
   CoA + Docosa-4,7,10,13,16-pentaenoyl carnitine <-> L-Carnitine + Docosa-4,7,10,13,16-pentaenoyl coenzyme A  (mitochondria)
   Genes: CPT2

10. Carnitine transferase
   CoA + Eicosatetranoyl carnitine <-> L-Carnitine + Eicosatetranoyl coenzyme A  (mitochondria)
   Genes: CPT2

11. Carnitine transferase
   CoA + Linoelaidyl carnitine <-> L-Carnitine + Linoelaidyl coenzyme A  (mitochondria)
   Genes: CPT2

12. Carnitine transferase
   CoA + Stearidonyl carnitine <-> L-Carnitine + Stearidonyl coenzyme A  (mitochondria)
   Genes: CPT2

13. Carnitine transferase
   CoA + Timnodonyl carnitine <-> L-Carnitine + Timnodonyl coenzyme A  (mitochondria)
   Genes: CPT2

14. Carnitine O-palmitoyltransferase
   L-Carnitine + Hexadecenoyl-CoA (n-C16:1CoA) <-> CoA + Hexadecenoyl carnitine  (cytosol)
   Genes: CPT1B or CPT1B or CPT1B or CPT1C or CPT1A or CPT1B

15. Carnitine O-palmitoyltransferase
   L-Carnitine + Trans-Hexadec-2-enoyl-CoA <-> CoA + Trans-Hexadec-2-enoyl carnitine  (cytosol)
   Genes: CPT1C or CPT1B or CPT1B or CPT1B or CPT1A or CPT1B

16. Carnitine O-stearoyl transferase
   L-Carnitine + Stearoyl-CoA (n-C18:0CoA) <-> CoA + Stearoylcarnitine  (cytosol)
   Genes: CPT1B or CPT1B or CPT1C or CPT1B or CPT1A or CPT1B

17. Carnitine octadecenoyl transferase
   L-Carnitine + Octadecenoyl-CoA (n-C18:1CoA) <-> CoA + Octadecenoyl carnitine  (cytosol)
   Genes: CPT1C or CPT1B or CPT1A or CPT1B or CPT1B or CPT1B

18. C181 transport into the mitochondria
   Octadecenoyl carnitine [cytosol] <-> Octadecenoyl carnitine [mitochondria]
   Genes: SLC25A20

19. Carnitine C22:6 transferase
   Cervonyl coenzyme A + L-Carnitine <-> Cervonyl carnitine + CoA  (cytosol)
   Genes: CPT1C or CPT1B or CPT1A or CPT1B or CPT1B or CPT1B

20. C226 transport into the mitochondria
   Cervonyl carnitine [cytosol] <-> Cervonyl carnitine [mitochondria]

21. Carnitine O-palmitoyltransferase
   Clupanodonyl CoA + L-Carnitine <-> Clupanodonyl carnitine + CoA  (cytosol)
   Genes: CPT1B or CPT1B or CPT1B or CPT1C or CPT1A or CPT1B

22. Transport into the mitochondria (carnitine)
   Clupanodonyl carnitine [cytosol] <-> Clupanodonyl carnitine [mitochondria]
   Genes: SLC25A20

23. Carnitine O acetyltransferase, EC 2.3.1.7
   Acetyl-CoA + L-Carnitine <-> O Acetylcarnitine + CoA  (cytosol)
   Genes: CRAT

24. Carnitine O-palmitoyltransferase
   L-Carnitine + Docosa-4,7,10,13,16-pentaenoyl coenzyme A <-> CoA + Docosa-4,7,10,13,16-pentaenoyl carnitine  (cytosol)
   Genes: CPT1B or CPT1B or CPT1B or CPT1C or CPT1A or CPT1B

25. Transport into the mitochondria (carnitine)
   Docosa-4,7,10,13,16-pentaenoyl carnitine [cytosol] <-> Docosa-4,7,10,13,16-pentaenoyl carnitine [mitochondria]
   Genes: SLC25A20

26. Carnitine O-palmitoyltransferase
   L-Carnitine + Dihomo-gamma-linolenyl coenzyme A <-> CoA + Dihomo-gamma-linolenyl carnitine  (cytosol)
   Genes: CPT1B or CPT1B or CPT1B or CPT1C or CPT1A or CPT1B

27. Transport into the mitochondria (carnitine)
   Dihomo-gamma-linolenyl carnitine [cytosol] <-> Dihomo-gamma-linolenyl carnitine [mitochondria]
   Genes: SLC25A20

28. Carnitine O-palmitoyltransferase
   L-Carnitine + Eicosatetranoyl coenzyme A <-> CoA + Eicosatetranoyl carnitine  (cytosol)
   Genes: CPT1B or CPT1B or CPT1B or CPT1C or CPT1A or CPT1B

29. Transport into the mitochondria (carnitine)
   Eicosatetranoyl carnitine [cytosol] <-> Eicosatetranoyl carnitine [mitochondria]
   Genes: SLC25A20

30. Carnitine fatty-acyl transferase
   L-Carnitine + Heptadecanoyl coa <-> CoA + Heptadecanoyl carnitine  (cytosol)
   Genes: CPT1B or CPT1B or CPT1A or CPT1C or CPT1B

31. Transport into the mitochondria (carnitine)
   Linoleyl carnitine [cytosol] <-> Linoleyl carnitine [mitochondria]
   Genes: SLC25A20

32. Carnitine O-palmitoyltransferase
   L-Carnitine + Stearidonyl coenzyme A <-> CoA + Stearidonyl carnitine  (cytosol)
   Genes: CPT1B or CPT1B or CPT1B or CPT1C or CPT1A or CPT1B

33. Transport into the mitochondria (carnitine)
   Stearidonyl carnitine [cytosol] <-> Stearidonyl carnitine [mitochondria]
   Genes: SLC25A20

34. Transport into the mitochondria (carnitine)
   Timnodonyl carnitine [cytosol] <-> Timnodonyl carnitine [mitochondria]
   Genes: SLC25A20

35. Carnitine O-palmitoyltransferase
   Adrenyl coenzyme A + L-Carnitine <-> Adrenyl carnitine + CoA  (cytosol)
   Genes: CPT1B or CPT1B or CPT1B or CPT1C or CPT1A or CPT1B

36. Transport into the mitochondria (carnitine)
   Adrenyl carnitine [cytosol] <-> Adrenyl carnitine [mitochondria]
   Genes: SLC25A20 or SLC25A20

37. Transport into the mitochondria (carnitine)
   Elaidic carnitine [cytosol] <-> Elaidic carnitine [mitochondria]
   Genes: SLC25A20

38. Carnitine O-palmitoyltransferase
   L-Carnitine + Tetradecanoyl-CoA (n-C14:0CoA) <-> CoA + Tetradecanoyl carnitine  (cytosol)
   Genes: CPT1A or CPT1B or CPT1C

39. Transport into the mitochondria (carnitine)
   Tetradecanoyl carnitine [cytosol] <-> Tetradecanoyl carnitine [mitochondria]
   Genes: SLC25A20

40. Carnitine O-palmitoyltransferase
   L-Carnitine + Linoelaidyl coenzyme A <-> CoA + Linoelaidyl carnitine  (cytosol)
   Genes: CPT1B or CPT1B or CPT1B or CPT1C or CPT1A or CPT1B

41. Transport into the mitochondria (carnitine)
   Linoelaidyl carnitine [cytosol] <-> Linoelaidyl carnitine [mitochondria]
   Genes: SLC25A20

Genes: SLC25A20, CPT1C, CPT1B, CPT1A, CPT2, CRAT

Subsystem: Carnitine shuttle